Pentose phosphate pathway in Listeria monocytogenes serotype 1/2a str. 08-7669
Subsystem of 1196186.3 (emmamglass/PATHGENN), a genome-scale metabolic model of Listeria monocytogenes serotype 1/2a str. 08-7669. It holds 19 reactions and 48 genes.
The model file names no subsystems; reactions are grouped by the subsystem or pathway that their identifiers have in BiGG, VMH, KEGG or MetaCyc, so a group may be only a fragment of its pathway.
The model names genes by KEGG entries, such as ciu:G4D55_20120. These are probably homologs, not this organism's own genes.

- D-arabino-6-Phospho-hex-3-ulose ⇌ 6-O-phosphonato-beta-D-fructofuranose in the cytosol. D-Arabino-Hex-3-Ulose-6-Phosphate Isomerase (EC 5.3.1.27), encoded by ciu:G4D55_20120 or jeo:JMA_08730.
- D-Xylulose5-phosphate + D-Erythrose4-phosphate ⇌ Glyceraldehyde3-phosphate + 6-O-phosphonato-beta-D-fructofuranose in the cytosol. D-Fructose 6-phosphate:D-glyceraldehyde-3-phosphate glycolaldehyde transferase (EC 2.2.1.1), encoded by lmn:LM5578_1443 or lmn:LM5578_0377 or lmo:lmo1033 or apv:Apar_0129 or lmo:lmo2660 or lmn:LM5578_1114.
- Sedoheptulose7-phosphate + Glyceraldehyde3-phosphate ⇌ D-fructose-6-phosphate + D-Erythrose4-phosphate in the cytosol. Transaldolase (EC 2.2.1.2), encoded by carn:FPV25_01390 or aoe:Clos_2596 or lmo:lmo0343 or lmo:lmo2743.
- deoxyribose-5-phosphate ⇌ Acetaldehyde + Glyceraldehyde3-phosphate in the cytosol. 2-Deoxy-D-Ribose-5-Phosphate Acetaldehyde-Lyase (D-Glyceraldehyde-3-Phosphate-Forming) (EC 4.1.2.4), encoded by lmn:LM5578_2197.
- 2-Keto-3-deoxy-6-phosphogluconate ⇌ Pyruvate + Glyceraldehyde3-phosphate in the cytosol. 2-Dehydro-3-Deoxy-D-Gluconate-6-Phosphate D-Glyceraldehyde-3-Phosphate-Lyase (EC 4.1.2.-, 4.1.2.14), encoded by lsg:lse_2550 or lmr:LMR479A_2079.
- alpha-D-Ribose 5-phosphate + D-Xylulose5-phosphate ⇌ Glyceraldehyde3-phosphate + Sedoheptulose7-phosphate in the cytosol. Transketolase (EC 2.2.1.1), encoded by lmn:LM5578_1443 or lmn:LM5578_0377 or lmo:lmo1033 or apv:Apar_0129 or lmo:lmo2660 or lmn:LM5578_1114.
- NADP + beta-D-Glucose 6-phosphate ⇌ 6-phospho-D-glucono-1-5-lactone + NADPH + H+ in the cytosol. 6-phosphoglucose dehydrogenase (EC 1.1.1.49), encoded by lmn:LM5578_2179.
- H2O + 6-phospho-D-glucono-1-5-lactone ⇌ H+ + 6-Phospho-D-gluconate in the cytosol. 6-Phosphogluconolactonase (EC 3.1.1.31), encoded by lmn:LM5578_0586.
- 6-Phospho-D-gluconate + NADP ⇌ CO2 + NADPH + D-Ribulose5-phosphate in the cytosol. Phosphogluconate Dehydrogenase (Decarboxylating) (EC 1.1.1.351, 1.1.1.44), encoded by snu:SPNA45_01674 or mkr:MKOR_00050 or lmo:lmo1376.
- ribose-5-phosphate ⇌ D-Ribulose5-phosphate in the cytosol. 5-phosphoribose isomerase (EC 5.3.1.6), encoded by lmom:IJ09_11365 or lmn:LM5578_1057 or twi:Thewi_0157 or lmn:LM5578_0816 or lmo:lmo2662 or lmo:lmo0345 or lmn:LM5578_0521.
- D-Ribulose5-phosphate ⇌ D-Xylulose5-phosphate in the cytosol. Erythrose-4-Phosphate Epimerase (EC 5.1.3.1), encoded by lmn:LM5578_0522 or lmn:LM5578_2020 or cml:BN424_1535 or lmn:LM5578_0528 or lmo:lmo0735 or lmo:lmo2661 or lmn:LM5578_0201.
- GLCN + ATP ⇌ ADP + H+ + 6-Phospho-D-gluconate in the cytosol. Gluconokinase (EC 2.7.1.12), encoded by lmo:lmo2712.
- Glycerate + ATP ⇌ 2-Phospho-D-glycerate + ADP + H+ in the cytosol. ATP:(R)-glycerate 2-phosphotransferase (EC 2.7.1.-, 2.7.1.165, 2.7.1.31), encoded by lmn:LM5578_0123 or lmn:LM5578_0025 or caer:CSV91_07250.
- D-Ribose + ATP ⇌ ADP + H+ + ribose-5-phosphate in the cytosol. Ribokinase (EC 2.7.1.15), encoded by sera:Ser39006_001455 or mbj:KQ51_01759 or pvl:AOB99_08105 or pmai:CF386_10705.
- ATP + ribose-5-phosphate ⇌ AMP + H+ + PRPP in the cytosol. 5-phosphoribose pyrophosphorylase (EC 2.7.6.1), encoded by lmo:lmo0509 or lmo:lmo0199.
- Ribose 1-phosphate ⇌ alpha-D-Ribose 5-phosphate in the cytosol. Phosphoglucomutase (EC 5.4.2.2, 5.4.2.7), encoded by lmo:lmo1954 or salx:SALLE_v1c03860 or lmn:LM5578_2670.
- deoxyribose-1-phosphate ⇌ deoxyribose-5-phosphate in the cytosol. 2-Deoxy-D-ribose 1-phosphate 1,5-phosphomutase (EC 5.4.2.7), encoded by lmo:lmo1954.
- ADP + H+ + deoxyribose-5-phosphate ⇌ Thyminose + ATP in the cytosol. Deoxyribokinase (EC 2.7.1.15), encoded by sera:Ser39006_001455 or mbj:KQ51_01759 or pvl:AOB99_08105 or pmai:CF386_10705.
- 2-keto-3-deoxygluconate + ATP ⇌ 2-Dehydro-3-deoxy-D-galactonate 6-phosphate + ADP + H+ in the cytosol. ATP:2-dehydro-3-deoxy-D-gluconate 6-phosphotransferase (EC 2.7.1.45), encoded by sulz:C1J03_17390.

Genes: lmom:IJ09_11365, lmn:LM5578_1057, twi:Thewi_0157, lmn:LM5578_0816, lmo:lmo2662, lmo:lmo0345, lmn:LM5578_0521, snu:SPNA45_01674, mkr:MKOR_00050, lmo:lmo1376, carn:FPV25_01390, aoe:Clos_2596, lmo:lmo0343, lmo:lmo2743, ciu:G4D55_20120, jeo:JMA_08730, lmn:LM5578_2179, lmn:LM5578_2197, lmn:LM5578_0123, lmn:LM5578_0025, caer:CSV91_07250, sera:Ser39006_001455, mbj:KQ51_01759, pvl:AOB99_08105, pmai:CF386_10705, lmo:lmo0509, lmo:lmo0199, lmn:LM5578_0522, lmn:LM5578_2020, cml:BN424_1535, lmn:LM5578_0528, lmo:lmo0735, lmo:lmo2661, lmn:LM5578_0201, lsg:lse_2550, lmr:LMR479A_2079, lmn:LM5578_1443, lmn:LM5578_0377, lmo:lmo1033, apv:Apar_0129, lmo:lmo2660, lmn:LM5578_1114, lmo:lmo1954, salx:SALLE_v1c03860, lmn:LM5578_2670, lmo:lmo2712, sulz:C1J03_17390, lmn:LM5578_0586